Escherichia coli str. K-12 substr. MG1655 merged with RP_model_1_1 (brsynth/rptools): seed:L-fucose utilization
Organism: Escherichia coli K-12
4 reactions and 5 genes.
The model file names no subsystems; reactions are grouped by the subsystem or pathway that their identifiers have in BiGG, VMH, KEGG or MetaCyc, so a group may be only a fragment of its pathway.

1. R5B93D023, EC 2.7.1.51
   L-fuculose + ATP => H(+) + L-fuculose 1-phosphate + ADP  (cytoplasm)
   Genes: FUCK_ECOLI

2. R82ECF8A, EC 4.1.2.17
   L-fuculose 1-phosphate <=> (S)-lactaldehyde + dihydroxyacetone phosphate  (cytoplasm)
   Genes: FUCA_ECOLI or OTNC_ECOLI

3. RFF94E201, EC 1.2.1.22
   H2O + (S)-lactaldehyde + NAD(+) => 2 H(+) + NADH + (S)-lactate  (cytoplasm)
   Genes: ALDA_ECOLI

4. RFF862EAD, EC 5.3.1.25, 5.3.1.3
   L-fuculose <=> L-fucose  (cytoplasm)
   Genes: FUCI_ECOLI

Genes: FUCK_ECOLI, FUCA_ECOLI, OTNC_ECOLI, FUCI_ECOLI, ALDA_ECOLI